Alternate Carbon Metabolism in an organism or community that the file does not name
Subsystem of D2R18 (sirno/niche_expansion_data), a genome-scale metabolic model of an organism or community that the file does not name. It holds 92 reactions and 79 genes.
The model file names no subsystems; reactions are grouped by the subsystem or pathway that their identifiers have in BiGG, VMH, KEGG or MetaCyc, so a group may be only a fragment of its pathway.

1. 2-dehydro-D-gluconate reductase (NADH)
   H+ + NADH + 2-Dehydro-D-gluconate -> D-Gluconate + NAD+  (cytosol)
   Genes: SEED_fig_6666666_289147_peg_1864

2. Gluconokinase, EC 2.7.1.12
   ATP + D-Gluconate -> 6-Phospho-D-gluconate + ADP + H+  (cytosol)
   Genes: SEED_fig_6666666_289147_peg_3436

3. 2-dehydro-D-gluconate reductase (NADPH), EC 1.1.1.215
   H+ + NADPH + 2-Dehydro-D-gluconate -> D-Gluconate + NADP+  (cytosol)
   Genes: SEED_fig_6666666_289147_peg_1864

4. 2hh24dd hydratase
   H2O + 2-Hydroxyhepta-2-4-dienedioate -> 2,4-Dihydroxyhept-2-enedioate  (cytosol)

5. 2,4-dihydroxyhept-2-ene-1,7-dioic acid aldolase, EC 4.1.2.52
   2,4-Dihydroxyhept-2-enedioate -> Pyruvate + Succinic semialdehyde  (cytosol)
   Genes: SEED_fig_6666666_289147_peg_1617

6. 2-dehydro-3-deoxy-6-phosphogalactonate aldolase, EC 4.1.2.55
   2-Dehydro-3-deoxy-D-galactonate 6-phosphate <-> Glyceraldehyde 3-phosphate + Pyruvate  (cytosol)
   Genes: SEED_fig_6666666_289147_peg_2794

7. Tagatose-bisphosphate aldolase, EC 4.1.2.40
   D-Tagatose 1,6-biphosphate <-> Dihydroxyacetone phosphate + Glyceraldehyde 3-phosphate  (cytosol)
   Genes: SEED_fig_6666666_289147_peg_2178

8. Glycerol-3-phosphate dehydrogenase (NADP), EC 1.1.1.94
   Glycerol 3-phosphate + NADP+ <-> Dihydroxyacetone phosphate + H+ + NADPH  (cytosol)
   Genes: SEED_fig_6666666_289147_peg_728

9. Methylisocitrate lyase, EC 4.1.3.30
   Methylisocitrate <-> Pyruvate + Succinate  (cytosol)
   Genes: SEED_fig_6666666_289147_peg_511

10. Arabinose-5-phosphate isomerase, EC 5.3.1.13
   D-Ribulose 5-phosphate <-> D-Arabinose 5-phosphate  (cytosol)
   Genes: SEED_fig_6666666_289147_peg_742

11. Acetyl-CoA:acetoacetyl-CoA transferase, EC 2.8.3.8
   Acetoacetate + Acetyl-CoA -> Acetoacetyl-CoA + Acetate  (cytosol)
   Genes: SEED_fig_6666666_289147_peg_1584

12. N-acetylmuramate 6-phosphate hydrolase, EC 4.2.1.126
   N-acetylmuramate 6-phosphate + H2O -> N-Acetyl-D-glucosamine 6-phosphate + D-Lactate  (cytosol)

13. N-acetylglucosamine-6-phosphate deacetylase, EC 3.5.1.25
   N-Acetyl-D-glucosamine 6-phosphate + H2O -> Acetate + D-Glucosamine 6-phosphate  (cytosol)
   Genes: SEED_fig_6666666_289147_peg_165 or SEED_fig_6666666_289147_peg_2526

14. Glucosamine-6-phosphate deaminase, EC 3.5.99.6
   D-Glucosamine 6-phosphate + H2O -> D-Fructose 6-phosphate + Ammonium  (cytosol)
   Genes: SEED_fig_6666666_289147_peg_2176 or SEED_fig_6666666_289147_peg_2180

15. Alcohol dehydrogenase (glycerol), EC 1.1.1.72
   D-Glyceraldehyde + H+ + NADH <-> Glycerol + NAD+  (cytosol)
   Genes: SEED_fig_6666666_289147_peg_188 or SEED_fig_6666666_289147_peg_3593

16. Glycerol kinase, EC 2.7.1.30
   ATP + Glycerol -> ADP + Glycerol 3-phosphate + H+  (cytosol)
   Genes: SEED_fig_6666666_289147_peg_128

17. Alcohol dehydrogenase (butanol), EC 1.1.1, 1.1.1.-
   NAD+ + Butanol <-> Butanal + H+ + NADH  (cytosol)
   Genes: SEED_fig_6666666_289147_peg_188

18. Aldehyde dehydrogenase (butanal, NAD)
   Butanal + H2O + NAD+ -> Butyrate (n-C4:0) + 2 H+ + NADH  (cytosol)
   Genes: SEED_fig_6666666_289147_peg_3356

19. Acetyl-CoA:butyrate-CoA transferase, EC 2.8.3.8
   Acetyl-CoA + Butyrate (n-C4:0) -> Acetate + Butanoyl-CoA  (cytosol)
   Genes: SEED_fig_6666666_289147_peg_1584 or (SEED_fig_6666666_289147_peg_1584 and SEED_fig_6666666_289147_peg_41)

20. Aldehyde dehydrogenase (propanal, NADP)
   H2O + NADP+ + Propanal -> 2 H+ + NADPH + Propionate (n-C3:0)  (cytosol)
   Genes: SEED_fig_6666666_289147_peg_229

21. Acetate-CoA ligase (ADP-forming), EC 6.2.1.13
   ATP + CoA + Propionate (n-C3:0) -> ADP + Phosphate + Propanoyl-CoA  (cytosol)
   Genes: SEED_fig_6666666_289147_peg_3130

22. 2-methylcitrate synthase, EC 2.3.3.5
   H2O + Oxaloacetate + Propanoyl-CoA -> 2-Methylcitrate + CoA + H+  (cytosol)

23. 2-methylcitrate dehydratase, EC 4.2.1.79
   2-Methylcitrate -> Cis-2-Methylaconitate + H2O  (cytosol)

24. 2-methylisocitrate dehydratase, EC 4.2.1.99
   Cis-2-Methylaconitate + H2O <-> Methylisocitrate  (cytosol)
   Genes: SEED_fig_6666666_289147_peg_2545 or SEED_fig_6666666_289147_peg_924

25. Phosphate acetyltransferase, EC 2.3.1.8
   Phosphate + Propanoyl-CoA -> CoA + Propanoyl phosphate  (cytosol)

26. Propionate kinase, EC 2.7.2.15
   ADP + Propanoyl phosphate <-> ATP + Propionate (n-C3:0)  (cytosol)
   Genes: SEED_fig_6666666_289147_peg_286

27. Altronate hydrolase, EC 4.2.1.7
   D-Altronate -> 2-Dehydro-3-deoxy-D-gluconate + H2O  (cytosol)
   Genes: SEED_fig_6666666_289147_peg_112

28. 2-dehydro-3-deoxygluconokinase, EC 2.7.1.45
   2-Dehydro-3-deoxy-D-gluconate + ATP -> 2-Dehydro-3-deoxy-D-gluconate 6-phosphate + ADP + H+  (cytosol)
   Genes: SEED_fig_6666666_289147_peg_723

29. L-fucose isomerase, EC 5.3.1.3
   D Arabinose <-> D-Ribulose  (cytosol)
   Genes: SEED_fig_6666666_289147_peg_802

30. 3,5-cyclic-nucleotide phosphodiesterase
   H2O + Cyclic diguanosine monophosphate -> H+ + 5-Phosphoguanylyl(3->5)guanosine  (cytosol)
   Genes: SEED_fig_6666666_289147_peg_1109 or SEED_fig_6666666_289147_peg_2308 or SEED_fig_6666666_289147_peg_2458 or SEED_fig_6666666_289147_peg_634 or SEED_fig_6666666_289147_peg_740 or SEED_fig_6666666_289147_peg_892

31. Cytidine hydrolase, EC 3.2.2.8
   Cytidine + H2O -> Cytosine + D-Ribose  (cytosol)
   Genes: SEED_fig_6666666_289147_peg_2465

32. Ribokinase, EC 2.7.1.15
   ATP + D-Ribose -> ADP + H+ + Alpha-D-Ribose 5-phosphate  (cytosol)
   Genes: SEED_fig_6666666_289147_peg_3081 or SEED_fig_6666666_289147_peg_800

33. Phosphopentomutase, EC 5.4.2, 5.4.2.2, 5.4.2.7
   Alpha-D-Ribose 1-phosphate <-> Alpha-D-Ribose 5-phosphate  (cytosol)
   Genes: SEED_fig_6666666_289147_peg_2869 or SEED_fig_6666666_289147_peg_715

34. Dihydroxyacetone phosphotransferase, EC 2.7.1.121
   Dihydroxyacetone + Phosphoenolpyruvate -> Dihydroxyacetone phosphate + Pyruvate  (cytosol)
   Genes: SEED_fig_6666666_289147_peg_16 or (SEED_fig_6666666_289147_peg_1450 and SEED_fig_6666666_289147_peg_16)

35. Deoxyribokinase, EC 2.7.1.15
   ATP + Deoxyribose -> 2-Deoxy-D-ribose 5-phosphate + ADP + H+  (cytosol)
   Genes: SEED_fig_6666666_289147_peg_800

36. Deoxyribose-phosphate aldolase, EC 4.1.2.4
   2-Deoxy-D-ribose 5-phosphate -> Acetaldehyde + Glyceraldehyde 3-phosphate  (cytosol)
   Genes: SEED_fig_6666666_289147_peg_3355

37. Aldehyde dehydrogenase (acetaldehyde, NAD), EC 1.2.1.5
   Acetaldehyde + H2O + NAD+ -> Acetate + 2 H+ + NADH  (cytosol)
   Genes: SEED_fig_6666666_289147_peg_229 or SEED_fig_6666666_289147_peg_3356

38. Aldehyde dehydrogenase (acetaldehyde, NADP), EC 1.2.1.5
   Acetaldehyde + H2O + NADP+ -> Acetate + 2 H+ + NADPH  (cytosol)
   Genes: SEED_fig_6666666_289147_peg_229

39. Phosphopentomutase 2 (deoxyribose), EC 5.4.2.7
   2-Deoxy-D-ribose 1-phosphate <-> 2-Deoxy-D-ribose 5-phosphate  (cytosol)
   Genes: SEED_fig_6666666_289147_peg_2869

40. Glycerol-2-phosphate phosphatase, EC 3.1.3.19
   Glycerol 2-phosphate + H2O -> Glycerol + Phosphate  (cytosol)
   Genes: SEED_fig_6666666_289147_peg_3049

41. Galactarate dehydratase, EC 4.2.1.42
   D-Galactarate -> 5-Dehydro-4-deoxy-D-glucarate + H2O  (cytosol)
   Genes: SEED_fig_6666666_289147_peg_112

42. 5-dehydro-4-deoxyglucarate aldolase, EC 4.1.2.20
   5-Dehydro-4-deoxy-D-glucarate -> 2-Hydroxy-3-oxopropanoate + Pyruvate  (cytosol)

43. Hydroxypyruvate isomerase, EC 5.3.1.22
   Hydroxypyruvate <-> 2-Hydroxy-3-oxopropanoate  (cytosol)
   Genes: SEED_fig_6666666_289147_peg_3020

44. Tartronate semialdehyde reductase, EC 1.1.1.60
   2-Hydroxy-3-oxopropanoate + H+ + NADH <-> (R)-Glycerate + NAD+  (cytosol)
   Genes: SEED_fig_6666666_289147_peg_1595 or SEED_fig_6666666_289147_peg_2814

45. Galactonate dehydratase, EC 4.2.1.6
   D-Galactonate -> 2-Dehydro-3-deoxy-D-galactonate + H2O  (cytosol)
   Genes: SEED_fig_6666666_289147_peg_1154 or SEED_fig_6666666_289147_peg_2794

46. 2-dehydro-3-deoxygalactonokinase, EC 2.7.1.58
   2-Dehydro-3-deoxy-D-galactonate + ATP -> 2-Dehydro-3-deoxy-D-galactonate 6-phosphate + ADP + H+  (cytosol)
   Genes: SEED_fig_6666666_289147_peg_2968

47. A-galactosidase (melibiose), EC 3.2.1.22
   H2O + Melibiose -> D-Galactose + D-Glucose  (cytosol)
   Genes: SEED_fig_6666666_289147_peg_2796

48. Galactokinase, EC 2.7.1.6
   ATP + D-Galactose <-> ADP + Alpha-D-Galactose 1-phosphate + H+  (cytosol)

49. UDPglucose--hexose-1-phosphate uridylyltransferase, EC 2.7.7.12
   Alpha-D-Galactose 1-phosphate + UDPglucose <-> D-Glucose 1-phosphate + UDPgalactose  (cytosol)

50. Phosphoglucomutase, EC 5.4.2.5
   D-Glucose 1-phosphate <-> D-Glucose 6-phosphate  (cytosol)
   Genes: SEED_fig_6666666_289147_peg_1285 or SEED_fig_6666666_289147_peg_3418 or SEED_fig_6666666_289147_peg_3649

51. UDPglucose 4-epimerase, EC 5.1.3.2
   UDPglucose <-> UDPgalactose  (cytosol)
   Genes: SEED_fig_6666666_289147_peg_1363 or SEED_fig_6666666_289147_peg_1841

52. Xylose isomerase, EC 5.3.1.5
   D-Glucose <-> D-Fructose  (cytosol)
   Genes: SEED_fig_6666666_289147_peg_704

53. Hexokinase (D-fructose:ATP), EC 2.7.1.4
   ATP + D-Fructose -> ADP + D-Fructose 6-phosphate + H+  (cytosol)
   Genes: SEED_fig_6666666_289147_peg_1769

54. Glucuronate isomerase (D-glucuronate), EC 5.3.1.12
   D-Glucuronate <-> D-Fructuronate  (cytosol)
   Genes: SEED_fig_6666666_289147_peg_2110

55. Mannonate oxidoreductase, EC 1.1.1.57
   D-Mannonate + NAD+ <-> D-Fructuronate + H+ + NADH  (cytosol)
   Genes: SEED_fig_6666666_289147_peg_2114

56. Glucuronate isomerase (D-galacturonate), EC 5.3.1.12
   D-Galacturonate <-> D-Tagaturonate  (cytosol)
   Genes: SEED_fig_6666666_289147_peg_2110

57. Tagaturonate reductase, EC 1.1.1.58
   D-Altronate + NAD+ <-> H+ + NADH + D-Tagaturonate  (cytosol)

58. Hexokinase (D-mannose:ATP), EC 2.7.1.7
   ATP + D-Mannose -> ADP + H+ + D-Mannose 6-phosphate  (cytosol)

59. Phosphomannomutase, EC 5.4.2.8
   D-Mannose 1-phosphate <-> D-Mannose 6-phosphate  (cytosol)
   Genes: SEED_fig_6666666_289147_peg_1362 or SEED_fig_6666666_289147_peg_835

60. Hydroxypyruvate reductase (NADH), EC 1.1.1.81
   H+ + Hydroxypyruvate + NADH -> (R)-Glycerate + NAD+  (cytosol)
   Genes: SEED_fig_6666666_289147_peg_1864 or SEED_fig_6666666_289147_peg_3155 or SEED_fig_6666666_289147_peg_3244 or SEED_fig_6666666_289147_peg_3464

61. Hydroxypyruvate reductase (NADPH), EC 1.1.1.81
   H+ + Hydroxypyruvate + NADPH -> (R)-Glycerate + NADP+  (cytosol)
   Genes: SEED_fig_6666666_289147_peg_1864 or SEED_fig_6666666_289147_peg_3244

62. Acetyl-CoA:hexanoate-CoA transferase, EC 2.8.3.8
   Acetyl-CoA + Hexanoate (n-C6:0) -> Acetate + Hexanoyl-CoA (n-C6:0CoA)  (cytosol)
   Genes: SEED_fig_6666666_289147_peg_1584 or (SEED_fig_6666666_289147_peg_1584 and SEED_fig_6666666_289147_peg_41)

63. Ketoinositol reductase
   Myo-Inositol + NADP+ <-> H+ + NADPH + 2-Inosose  (cytosol)
   Genes: SEED_fig_6666666_289147_peg_1920 or SEED_fig_6666666_289147_peg_2836

64. B-galactosidase, EC 3.2.1.23
   H2O + Lactose -> D-Galactose + D-Glucose  (cytosol)
   Genes: SEED_fig_6666666_289147_peg_2793

65. Lactaldehyde dehydrogenase, EC 1.2.1.22
   H2O + L-Lactaldehyde + NAD+ -> 2 H+ + L-Lactate + NADH  (cytosol)
   Genes: SEED_fig_6666666_289147_peg_229 or SEED_fig_6666666_289147_peg_3356 or SEED_fig_6666666_289147_peg_3593

66. Maltodextrin glucosidase (maltoheptaose), EC 3.2.1.20
   H2O + Maltoheptaose -> D-Glucose + Maltohexaose  (cytosol)
   Genes: SEED_fig_6666666_289147_peg_474

67. Maltodextrin glucosidase (maltohexaose), EC 3.2.1.20
   H2O + Maltohexaose -> D-Glucose + Maltopentaose  (cytosol)
   Genes: SEED_fig_6666666_289147_peg_474

68. Maltodextrin glucosidase (maltopentaose), EC 3.2.1.74
   H2O + Maltopentaose -> D-Glucose + Maltotetraose  (cytosol)
   Genes: SEED_fig_6666666_289147_peg_474

69. Maltodextrin glucosidase (maltotetraose)
   H2O + Maltotetraose -> D-Glucose + Maltotriose  (cytosol)
   Genes: SEED_fig_6666666_289147_peg_474

70. Maltodextrin glucosidase (maltotriose), EC 3.2.1.20
   H2O + Maltotriose -> D-Glucose + Maltose  (cytosol)
   Genes: SEED_fig_6666666_289147_peg_474

71. Maltose trehalose isomerase, EC 5.4.99.16
   Trehalose <-> Maltose  (cytosol)

72. Methylmalonyl-CoA mutase
   Succinyl-CoA -> (S)-Methylmalonyl-CoA  (cytosol)
   Genes: SEED_fig_6666666_289147_peg_1818

73. Methylmalonyl-CoA decarboxylase, EC 4.1.1.9
   H+ + (S)-Methylmalonyl-CoA -> CO2 + Propanoyl-CoA  (cytosol)

74. Methylmalonyl-CoA epimerase, EC 5.1.99.1
   (R)-Methylmalonyl-CoA <-> (S)-Methylmalonyl-CoA  (cytosol)
   Genes: SEED_fig_6666666_289147_peg_1666

75. Methylmalonyl-CoA mutase, EC 5.4.99.2
   Succinyl-CoA -> (R)-Methylmalonyl-CoA  (cytosol)
   Genes: SEED_fig_6666666_289147_peg_1818

76. D-mannonate hydrolyase, EC 4.2.1.8
   D-Mannonate -> 2-Dehydro-3-deoxy-D-gluconate + H2O  (cytosol)
   Genes: SEED_fig_6666666_289147_peg_2115

77. Phosphofructokinase, EC 2.7.1.56
   ATP + D-Tagatose 6-phosphate -> ADP + H+ + D-Tagatose 1,6-biphosphate  (cytosol)
   Genes: SEED_fig_6666666_289147_peg_2178

78. Phosphoglycolate phosphatase, EC 3.1.3.18
   2-Phosphoglycolate + H2O -> Glycolate + Phosphate  (cytosol)
   Genes: SEED_fig_6666666_289147_peg_1285 or SEED_fig_6666666_289147_peg_1766 or SEED_fig_6666666_289147_peg_253 or SEED_fig_6666666_289147_peg_2621 or SEED_fig_6666666_289147_peg_3649

79. Glycolate oxidase
   Glycolate + Ubiquinone-8 -> Glyoxylate + Ubiquinol-8  (cytosol)
   Genes: SEED_fig_6666666_289147_peg_3029 or (SEED_fig_6666666_289147_peg_3029 and SEED_fig_6666666_289147_peg_3030) or (SEED_fig_6666666_289147_peg_3029 and SEED_fig_6666666_289147_peg_3030 and SEED_fig_6666666_289147_peg_3031)

80. Glycolate oxidase
   Glycolate + Menaquinone 8 -> Glyoxylate + Menaquinol 8  (cytosol)
   Genes: SEED_fig_6666666_289147_peg_3029 or (SEED_fig_6666666_289147_peg_3029 and SEED_fig_6666666_289147_peg_3030) or (SEED_fig_6666666_289147_peg_3029 and SEED_fig_6666666_289147_peg_3030 and SEED_fig_6666666_289147_peg_3031)

81. Glycolate oxidase
   2-Demethylmenaquinone 8 + Glycolate -> 2-Demethylmenaquinol 8 + Glyoxylate  (cytosol)
   Genes: SEED_fig_6666666_289147_peg_3029 or (SEED_fig_6666666_289147_peg_3029 and SEED_fig_6666666_289147_peg_3030) or (SEED_fig_6666666_289147_peg_3029 and SEED_fig_6666666_289147_peg_3030 and SEED_fig_6666666_289147_peg_3031)

82. Sucrose hydrolyzing enzyme, EC 3.2.1.48
   H2O + Sucrose -> D-Fructose + D-Glucose  (cytosol)
   Genes: SEED_fig_6666666_289147_peg_474

83. Trehalose-6-phosphate hydrolase, EC 3.2.1.93
   H2O + Alpha,alpha'-Trehalose 6-phosphate -> D-Glucose 6-phosphate + D-Glucose  (cytosol)
   Genes: SEED_fig_6666666_289147_peg_474

84. Trehalose-phosphatase, EC 3.1.3.12
   H2O + Alpha,alpha'-Trehalose 6-phosphate -> Phosphate + Trehalose  (cytosol)
   Genes: SEED_fig_6666666_289147_peg_286

85. Alpha,alpha-trehalase, EC 3.2.1.28
   H2O + Trehalose -> 2 D-Glucose  (cytosol)

86. Uridine hydrolase, EC 3.2.2.3
   H2O + Uridine -> D-Ribose + Uracil  (cytosol)
   Genes: SEED_fig_6666666_289147_peg_2465

87. Xylose isomerase, EC 5.3.1.5
   D-Xylose <-> D-Xylulose  (cytosol)
   Genes: SEED_fig_6666666_289147_peg_704

88. Xylulokinase, EC 2.7.1.17
   ATP + D-Xylulose -> ADP + H+ + D-Xylulose 5-phosphate  (cytosol)
   Genes: SEED_fig_6666666_289147_peg_705

89. Gamma-glutamyl-gamma aminobutyric acid dehydrogenase, EC 1.2.1.-
   Gamma-glutamyl-gamma-butyraldehyde + H2O + NADP+ <-> Gamma-glutamyl-gamma aminobutyric acid + 2 H+ + NADPH  (cytosol)

90. Gamma-glutamyl-gamma-aminobutyric acid hydrolase, EC 3.5.1.94
   Gamma-glutamyl-gamma aminobutyric acid + H2O -> 4-Aminobutanoate + L-Glutamate  (cytosol)
   Genes: SEED_fig_6666666_289147_peg_1959

91. Gamma glutamyl putrescine synthase, EC 6.3.1.11
   ATP + L-Glutamate + Putrescine -> ADP + Gamma-glutamyl-putrescine + H+ + Phosphate  (cytosol)
   Genes: SEED_fig_6666666_289147_peg_2530 or SEED_fig_6666666_289147_peg_2780

92. Gamma glutamyl putrescine oxidase
   Gamma-glutamyl-putrescine + H2O + O2 -> Gamma-glutamyl-gamma-butyraldehyde + Hydrogen peroxide + Ammonium  (cytosol)
   Genes: SEED_fig_6666666_289147_peg_2779

Genes: SEED_fig_6666666_289147_peg_1864, SEED_fig_6666666_289147_peg_742, SEED_fig_6666666_289147_peg_1584, SEED_fig_6666666_289147_peg_3130, SEED_fig_6666666_289147_peg_165, SEED_fig_6666666_289147_peg_2526, SEED_fig_6666666_289147_peg_188, SEED_fig_6666666_289147_peg_3593, SEED_fig_6666666_289147_peg_229, SEED_fig_6666666_289147_peg_3356, SEED_fig_6666666_289147_peg_112, SEED_fig_6666666_289147_peg_802, SEED_fig_6666666_289147_peg_41, SEED_fig_6666666_289147_peg_1109, SEED_fig_6666666_289147_peg_2308, SEED_fig_6666666_289147_peg_2458, SEED_fig_6666666_289147_peg_634, SEED_fig_6666666_289147_peg_740, SEED_fig_6666666_289147_peg_892, SEED_fig_6666666_289147_peg_2465, SEED_fig_6666666_289147_peg_2968, SEED_fig_6666666_289147_peg_723, SEED_fig_6666666_289147_peg_2794, SEED_fig_6666666_289147_peg_16, SEED_fig_6666666_289147_peg_1450, SEED_fig_6666666_289147_peg_1617, SEED_fig_6666666_289147_peg_800, SEED_fig_6666666_289147_peg_3355, SEED_fig_6666666_289147_peg_3049, SEED_fig_6666666_289147_peg_728, SEED_fig_6666666_289147_peg_2176, SEED_fig_6666666_289147_peg_2180, SEED_fig_6666666_289147_peg_1154, SEED_fig_6666666_289147_peg_2796, SEED_fig_6666666_289147_peg_1959, SEED_fig_6666666_289147_peg_2779, SEED_fig_6666666_289147_peg_2530, SEED_fig_6666666_289147_peg_2780, SEED_fig_6666666_289147_peg_3029, SEED_fig_6666666_289147_peg_3030, SEED_fig_6666666_289147_peg_3031, SEED_fig_6666666_289147_peg_128, SEED_fig_6666666_289147_peg_3436, SEED_fig_6666666_289147_peg_2110, SEED_fig_6666666_289147_peg_1769, SEED_fig_6666666_289147_peg_3020, SEED_fig_6666666_289147_peg_3155, SEED_fig_6666666_289147_peg_3244, SEED_fig_6666666_289147_peg_3464, SEED_fig_6666666_289147_peg_1920, SEED_fig_6666666_289147_peg_2836, SEED_fig_6666666_289147_peg_2793, SEED_fig_6666666_289147_peg_2114, SEED_fig_6666666_289147_peg_511, SEED_fig_6666666_289147_peg_2545, SEED_fig_6666666_289147_peg_924, SEED_fig_6666666_289147_peg_474, SEED_fig_6666666_289147_peg_1666, SEED_fig_6666666_289147_peg_1818, SEED_fig_6666666_289147_peg_2115, SEED_fig_6666666_289147_peg_2178, SEED_fig_6666666_289147_peg_1285, SEED_fig_6666666_289147_peg_1766, SEED_fig_6666666_289147_peg_253, SEED_fig_6666666_289147_peg_2621, SEED_fig_6666666_289147_peg_3649, SEED_fig_6666666_289147_peg_3418, SEED_fig_6666666_289147_peg_1362, SEED_fig_6666666_289147_peg_835, SEED_fig_6666666_289147_peg_286, SEED_fig_6666666_289147_peg_2869, SEED_fig_6666666_289147_peg_715, SEED_fig_6666666_289147_peg_3081, SEED_fig_6666666_289147_peg_1595, SEED_fig_6666666_289147_peg_2814, SEED_fig_6666666_289147_peg_1363, SEED_fig_6666666_289147_peg_1841, SEED_fig_6666666_289147_peg_704, SEED_fig_6666666_289147_peg_705